Reactions with no subsystem in Capnocytophaga canimorsus (strain 5) (part 4 of 5)
Subsystem of Path2Models BMID000000140855, a genome-scale metabolic model of Capnocytophaga canimorsus (strain 5). It holds 690 reactions and 418 genes.

- a 2-methyl branched 2,3,4-saturated fatty acid: + CoA + ATP <=> a 2-methyl branched 2,3,4-saturated fatty acyl-CoA: + diphosphate(3-) + AMP in the intracellular. RXN66-483, no gene assigned.
- diphosphate(3-) + AMP + linoleoyl-CoA(4-) <=> CoA + linoleate + ATP in the intracellular. MNXR2015_i (EC 6.2.1.3), encoded by MetaCyc_GH4O_1629_MONOMER or MetaCyc_GH4O_2099_MONOMER.
- diphosphate(3-) + AMP + a 3-methyl-branched 2,3,4-saturated fatty acyl-CoA <=> CoA + ATP + a 3-methyl-branched 2,3,4-saturated fatty acid in the intracellular. MNXR64141_i (EC 6.2.1.-), no gene assigned.
- H(+) + a 1,2-diacylglycerol-3-phosphate + CTP(3-) <=> diphosphate(3-) + a CDP-2,3,4-saturated-diacylglycerol in the intracellular. MNXR63932_i (EC 2.7.7.41), encoded by MetaCyc_GH4O_748_MONOMER.
- H(+) + thioredoxin + trioxidosulfanidosulfate(1-) + O-acetyl-L-serine zwitterion <=> thioredoxin disulfide + acetate + L-cysteine zwitterion + HSO(3)(-) in the intracellular. O3-acetyl-L-serine:thiosulfate 2-amino-2-carboxyethyltransferase (reducing, L-cysteine-forming) (EC 2.5.1.47, 2.5.1.49, 4.2.99.8), encoded by Ccan_19550.
- citrate <=> acetate + oxaloacetate in the intracellular. citrate oxaloacetate-lyase (forming acetate from the pro-S carboxymethyl group of citrate) (EC 4.1.3.6), encoded by Ccan_13500.
- 2 H(+) + acetate + L-selenocysteine zwitterion <=> H(+) + O-acetyl-L-serine zwitterion + hydrogen selenide in the intracellular. O3-Acetyl-L-serine acetate-lyase (adding hydrogen sulfide) (EC 2.5.1.47), encoded by MetaCyc_GH4O_1029_MONOMER or MetaCyc_GH4O_2007_MONOMER.
- L-cysteine zwitterion + a [ThiI sulfur-carrier protein]-L-cysteine <=> a [ThiI sulfur-carrier protein]-S-sulfanylcysteine + L-alanine zwitterion in the intracellular. MNXR49832_i (EC 2.8.1.7), encoded by MetaCyc_GH4O_1437_MONOMER or MetaCyc_GH4O_2014_MONOMER.
- a ThiI sulfur-carrier protein + AMP + a thiocarboxy-adenylated-[ThiS-Protein] <=> a [ThiI sulfur-carrier protein]-S-sulfanylcysteine + a carboxy-adenylated-[ThiS sulfur-carrier protein] in the intracellular. MNXR24016_i, no gene assigned.
- H(+) + L-cysteine zwitterion + a sulfur acceptor <=> L-alanine zwitterion + S-sulfanyl-[acceptor] in the intracellular. MNXR62633_i (EC 2.8.1.7), encoded by MetaCyc_GH4O_1437_MONOMER or MetaCyc_GH4O_2014_MONOMER.
- H(+) + HSO(3)(-) <=> HSO(3)(-) in the intracellular. MNXR23192_i, no gene assigned.
- thioredoxin <=> thioredoxin disulfide + 2 e(-) in the intracellular. MNXR64198_i, no gene assigned.
- thioredoxin + a protein-L-methionine-(S)-S-oxide <=> thioredoxin disulfide + H2O + L-methionine zwitterion in the intracellular. MNXR63596_i (EC 1.8.4.11), encoded by MetaCyc_GH4O_517_MONOMER.
- thioredoxin + a protein-L-methionine-(R)-S-oxide <=> thioredoxin disulfide + H2O + L-methionine zwitterion in the intracellular. MNXR61474_i (EC 1.8.4.12), encoded by MetaCyc_GH4O_956_MONOMER.
- thioredoxin + ribonucleoside diphosphate <=> thioredoxin disulfide + H2O + 2'-deoxyribonucleoside diphosphate in the intracellular. 2'-Deoxyribonucleoside diphosphate:oxidized-thioredoxin 2'-oxidoreductase (EC 1.17.4.1), encoded by MetaCyc_GH4O_1182_MONOMER or MetaCyc_GH4O_1183_MONOMER.
- thioredoxin + alkyl hydroperoxide <=> thioredoxin disulfide + H2O + a primary alcohol in the intracellular. MNXR63926_i (EC 1.11.1.15), encoded by MetaCyc_GH4O_1157_MONOMER or MetaCyc_GH4O_1168_MONOMER or MetaCyc_GH4O_1169_MONOMER or MetaCyc_GH4O_1433_MONOMER or MetaCyc_GH4O_1691_MONOMER or MetaCyc_GH4O_1822_MONOMER.
- H2O + alpha-L-fucoside <=> L-fucose + a primary alcohol in the intracellular. alpha-L-fucoside fucohydrolase (EC 3.2.1.51), encoded by MetaCyc_GH4O_909_MONOMER or MetaCyc_GH4O_1019_MONOMER or MetaCyc_GH4O_1246_MONOMER or MetaCyc_GH4O_1676_MONOMER.
- a primary alcohol + phosphate <=> phosphate monoester (0) + H2O in the intracellular. phosphate-monoester phosphohydrolase (EC 3.1.3.1, 3.1.3.2), encoded by MetaCyc_GH4O_1580_MONOMER or MetaCyc_GH4O_865_MONOMER.
- [protein]-disulfide + H2O + a primary alcohol <=> alkyl hydroperoxide + 2 peptidyl-cysteine in the intracellular. MNXR61450_i (EC 1.11.1.15), encoded by MetaCyc_GH4O_1157_MONOMER or MetaCyc_GH4O_1168_MONOMER or MetaCyc_GH4O_1169_MONOMER or MetaCyc_GH4O_1433_MONOMER or MetaCyc_GH4O_1691_MONOMER or MetaCyc_GH4O_1822_MONOMER.
- a DNA containing 6-O-methylguanine + peptidyl-cysteine <=> DNA (without 6-O-methylguanine) + a protein-S-methyl-L-cysteine in the intracellular. MNXR61487_i (EC 2.1.1.63), encoded by MetaCyc_GH4O_2471_MONOMER.
- H2O + ribonucleoside triphosphate <=> 2 H(+) + ribonucleoside diphosphate + phosphate in the intracellular. NTP phosphohydrolase (EC 3.6.1.15, 3.6.4.13), encoded by MetaCyc_GH4O_1248_MONOMER or MetaCyc_GH4O_2074_MONOMER or MetaCyc_GH4O_2370_MONOMER.
- H(+) + ATP + ribonucleoside diphosphate <=> ribonucleoside triphosphate + ADP in the intracellular. ATP:nucleoside-diphosphate phosphotransferase (EC 2.7.4.6), encoded by MetaCyc_GH4O_426_MONOMER.
- H2O + thiamine(1+) monophosphate(2-) <=> thiamine(1+) + phosphate in the intracellular. MNXR5047_i (EC 3.1.3.2), encoded by MetaCyc_GH4O_865_MONOMER.
- S-adenosyl-L-homocysteine + a methylated methyl acceptor <=> S-adenosyl-L-methionine + a demethylated methyl acceptor in the intracellular. MNXR49698_i (EC 2.1.1.-), no gene assigned.
- H(+) + S-adenosyl-L-homocysteine + ubiquinol-9 <=> S-adenosyl-L-methionine + 3-demethylubiquinol-9 in the intracellular. MNXR35271_i (EC 2.1.1.64), encoded by MetaCyc_GH4O_1_MONOMER or MetaCyc_GH4O_373_MONOMER or MetaCyc_GH4O_479_MONOMER.
- H(+) + ubiquinol-7 + S-adenosyl-L-homocysteine <=> S-adenosyl-L-methionine + 3-demethylubiquinol-7 in the intracellular. MNXR23718_i (EC 2.1.1.64), encoded by MetaCyc_GH4O_1_MONOMER or MetaCyc_GH4O_373_MONOMER or MetaCyc_GH4O_479_MONOMER.
- H(+) + an ubiquinol + S-adenosyl-L-homocysteine <=> S-adenosyl-L-methionine + a demethylated ubiquinol in the intracellular. MNXR21696_i (EC 2.1.1.64), encoded by MetaCyc_GH4O_1_MONOMER or MetaCyc_GH4O_373_MONOMER or MetaCyc_GH4O_479_MONOMER.
- H(+) + S-adenosyl-L-homocysteine + ubiquinol-8 <=> S-adenosyl-L-methionine + 3-demethylubiquinol-8 in the intracellular. MNXR1632_i (EC 2.1.1.64), no gene assigned.
- H(+) + S-adenosyl-L-homocysteine + ubiquinol-6 <=> S-adenosyl-L-methionine + 3-demethylubiquinol-6 in the intracellular. MNXR13760_i (EC 2.1.1.64), encoded by MetaCyc_GH4O_1_MONOMER or MetaCyc_GH4O_373_MONOMER or MetaCyc_GH4O_479_MONOMER.
- H(+) + S-adenosyl-L-homocysteine + ubiquinol-10 <=> S-adenosyl-L-methionine + 3-demethylubiquinol-10 in the intracellular. MNXR23725_i (EC 2.1.1.64), no gene assigned.
- H(+) + S-adenosyl-L-homocysteine + a protein L-β-isoaspartate α-methyl ester <=> S-adenosyl-L-methionine + a [protein]-L-β-isoaspartate in the intracellular. MNXR19361_i (EC 2.1.1.77), encoded by MetaCyc_GH4O_1111_MONOMER.
- S-adenosyl-L-homocysteine + a protein c-terminal s-farnesyl-l-cysteine methyl ester <=> S-adenosyl-L-methionine + a protein c-terminal S-farnesyl-L-cysteine in the intracellular. MNXR19339_i (EC 2.1.1.100), encoded by MetaCyc_GH4O_2168_MONOMER.
- H(+) + a 2'-O-methylguanosine18 in tRNA + S-adenosyl-L-homocysteine <=> S-adenosyl-L-methionine + a guanosine18 in tRNA in the intracellular. MNXR56999_i (EC 2.1.1.34), encoded by MetaCyc_GH4O_333_MONOMER or MetaCyc_GH4O_429_MONOMER or MetaCyc_GH4O_780_MONOMER or MetaCyc_GH4O_1705_MONOMER or MetaCyc_GH4O_1831_MONOMER.
- S-adenosyl-L-homocysteine + N7-methylguanine46 in tRNA <=> guanine46 in tRNA + S-adenosyl-L-methionine in the intracellular. MNXR24845_i (EC 2.1.1.33), encoded by MetaCyc_GH4O_181_MONOMER.
- H2O + oligopeptide <=> a peptide + dipeptide in the intracellular. MNXR61756_i (EC 3.4.14.2, 3.4.14.4, 3.4.15.1, 3.4.15.4, 3.4.15.5), encoded by MetaCyc_GH4O_1793_MONOMER.
- H(+) + N-acetylglucosamine--N-acetylmuramyl-(pentapeptide) pyrophosphoryl-decaprenol + UDP <=> N-acetylmuramoyl-pentapeptide-diphospho-decaprenol + UDP-N-acetyl-alpha-D-glucosamine(2-) in the intracellular. MNXR62270_i (EC 2.4.1.227), encoded by MetaCyc_GH4O_2183_MONOMER.
- UDP-N-acetylmuramoyl-L-alanyl-D-glutamyl-6-carboxy-L-lysyl-D-alanyl-D-alanine + trans,octacis-decaprenyl phosphate <=> N-acetylmuramoyl-pentapeptide-diphospho-decaprenol + UMP(2-) in the intracellular. MNXR62269_i (EC 2.7.8.-), encoded by MetaCyc_GH4O_2178_MONOMER.
- UMP(2-) + H2O <=> uridine + phosphate in the intracellular. RXN-14025, encoded by MetaCyc_GH4O_1112_MONOMER or MetaCyc_GH4O_1215_MONOMER or MetaCyc_GH4O_1449_MONOMER.
- H2O + uridine <=> uracil + aldehydo-D-ribose in the intracellular. MNXR6175_i (EC 3.2.2.3), no gene assigned.
- beta-D-ribose <=> aldehydo-D-ribose in the intracellular. MNXR24255_i, no gene assigned.
- H2O + cytidine <=> aldehydo-D-ribose + cytosine in the intracellular. MNXR5507_i (EC 3.2.2.-), no gene assigned.
- H2O + adenosine <=> adenine + aldehydo-D-ribose in the intracellular. MNXR20082_i (EC 3.2.2.7), no gene assigned.
- H(+) + ADP + D-ribose 5-phosphate <=> aldehydo-D-ribose + ATP in the intracellular. MNXR62118_i (EC 2.7.1.15), encoded by MetaCyc_GH4O_228_MONOMER.
- 5'-chloro-5'-deoxyadenosine + phosphate <=> 5-chloro-5-deoxyribose 1-phosphate + adenine in the intracellular. MNXR21667_i (EC 2.4.2.1), encoded by MetaCyc_GH4O_2130_MONOMER.
- 5'-deoxy-5'-fluoroadenosine + phosphate <=> 5-fluoro-5-deoxy-D-ribose-1-phosphate + adenine in the intracellular. MNXR21687_i (EC 2.4.2.1), encoded by MetaCyc_GH4O_2130_MONOMER.
- 5-fluoro-5-deoxy-D-ribose-1-phosphate <=> 5-fluoro-5-deoxy-d-ribulose-1-phosphate in the intracellular. MNXR21688_i (EC 5.3.1.-), no gene assigned.
- fluoroacetaldehyde + glycerone phosphate <=> 5-fluoro-5-deoxy-d-ribulose-1-phosphate in the intracellular. MNXR21689_i, no gene assigned.
- uracil + an AP(apurinic or apyrimidinic) site created by glycosylic bond cleavage <=> a DNA with uracil in the intracellular. MNXR24137_i (EC 3.2.2.27), encoded by MetaCyc_GH4O_1343_MONOMER.
- UMP(2-) + α-D-galactosyl-diphosphoundecaprenol <=> ditrans,octacis-undecaprenyl phosphate + UDP-alpha-D-galactose in the intracellular. MNXR61617_i (EC 2.7.8.6), encoded by MetaCyc_GH4O_2396_MONOMER.
- ditrans,octacis-undecaprenyl phosphate + UDP-N-acetylmuramoyl-L-alanyl-γ-D-glutamyl-L-lysyl-D-alanine <=> N-acetylmuramoyl-L-alanyl-γ-D-glutamyl-L-lysyl- D-alanyl-diphosphoundecaprenol + UMP(2-) in the intracellular. MNXR37391_i (EC 2.7.8.13), encoded by MetaCyc_GH4O_2178_MONOMER.
- H(+) + N-acetylmuramoyl-L-alanyl-D-glutamyl-L-lysyl-D-alanine-diphosphoundecaprenyl-N-acetylglucosamine + UDP <=> N-acetylmuramoyl-L-alanyl-γ-D-glutamyl-L-lysyl- D-alanyl-diphosphoundecaprenol + UDP-N-acetyl-alpha-D-glucosamine(2-) in the intracellular. MNXR62354_i (EC 2.4.1.227), encoded by MetaCyc_GH4O_2183_MONOMER.
- H2O + UDP-sugar <=> 2 H(+) + alpha-D-hexose 1-phosphate(2-) + UMP(2-) in the intracellular. MNXR64216_i (EC 3.6.1.45), encoded by MetaCyc_GH4O_1113_MONOMER.
- H(+) + 2 H(+) + UMP(2-) + 2 phosphate <=> UTP (3-) + 2 H2O in the intracellular. MNXR14429_i (EC 3.1.3.2, 3.6.1.29, 3.6.1.5), no gene assigned.
- UDP-N-acetylmuramoyl-L-alanyl-gamma-D-glutamyl-L-lysyl-D-alanyl-D-alanine(3-) + ditrans,octacis-undecaprenyl phosphate <=> undecaprenyldiphosphonato-N-acetylmuramoyl-L-alanyl-D-gamma-glutamyl-L-lysyl-D-alanyl-D-alanine + UMP(2-) in the intracellular. MNXR36198_i (EC 2.7.8.13), encoded by MetaCyc_GH4O_2178_MONOMER.
- Glucomannan + GDP-alpha-D-mannose <=> Glucomannan + GDP(2-) in the intracellular. MNXR61574_i (EC 2.4.1.32), encoded by MetaCyc_GH4O_1811_MONOMER.
- H(+) + CoA + itaconate(2-) + GTP <=> itaconyl-CoA(5-) + GDP(2-) + phosphate in the intracellular. Itaconate:CoA ligase (GDP-forming) (EC 6.2.1.4), encoded by MetaCyc_GH4O_332_MONOMER.
- pyruvate + 2-Hydroxyethyl-ThPP <=> H(+) + 2-acetyllactate + Thiamine diphosphate in the intracellular. 2-Acetolactate pyruvate-lyase (carboxylating) (EC 2.2.1.6), encoded by Ccan_06010 or Ccan_06020.
- H(+) + a 3-oxo-cis-Δ9-hexadecenoyl-[acp] + NADPH <=> a 3R-hydroxy cis Δ9-hexadecenoyl-[acp] + NADP(+) in the intracellular. MNXR20969_i (EC 1.1.1.100), no gene assigned.
- a 3R-hydroxy cis Δ9-hexadecenoyl-[acp] <=> a trans-Δ3-cis-Δ9-hexadecenoyl-[acp] + H2O in the intracellular. MNXR20970_i (EC 4.2.1.59), no gene assigned.
- 2 H2O + CTP(3-) <=> H(+) + 2 H(+) + CMP + 2 phosphate in the intracellular. MNXR9881_i (EC 3.6.1.5), no gene assigned.
- 2 H(+) + 2 superoxide <=> hydrogen peroxide + dioxygen in the intracellular. superoxide:superoxide oxidoreductase (EC 1.15.1.1), encoded by MetaCyc_GH4O_135_MONOMER or MetaCyc_GH4O_545_MONOMER.
- nitroethane + dioxygen <=> nitrite + acetaldehyde + MNXM9214_i in the intracellular. MNXR19333_i (EC 1.13.12.16), encoded by MetaCyc_GH4O_2009_MONOMER.
- 4-fluoro-L-threonine zwitterion + acetaldehyde <=> L-threonine zwitterion + fluoroacetaldehyde in the intracellular. fluoroacetaldehyde:L-threonine aldehydetransferase (EC 2.2.1.8), encoded by MetaCyc_GH4O_1137_MONOMER.
- 2 H2O + acetaldehyde <=> hydrogen peroxide + ethanol in the intracellular. MNXR1047_i (EC 1.11.1.6), encoded by MetaCyc_GH4O_1362_MONOMER.
- ethanol + phosphate <=> ethyl phosphate(2-) + H2O in the intracellular. MNXR23435_i (EC 3.1.3.1), encoded by MetaCyc_GH4O_1580_MONOMER.
- nitrite + ferricytochrome <=> nitrate + ferrocytochrome in the intracellular. MNXR62049_i (EC 1.9.6.1), no gene assigned.
- 7 H(+) + nitrite + 6 a reduced cytochrome c552 <=> 6 an oxidized cytochrome c552 + NH4(+) + 2 H2O in the intracellular. MNXR24220_i (EC 1.7.2.2), no gene assigned.
- H(+) + NH4(+) <=> NH4(+) in the intracellular. MNXR24226_i, no gene assigned.
- 4 H(+) + H2O + 4 porphobilinogen(1-) <=> 4 H(+) + 4 NH4(+) + hydroxymethylbilane in the intracellular. MNXR37222_i (EC 2.5.1.61), encoded by MetaCyc_GH4O_340_MONOMER.
- H2O + uroporphyrinogen III(8-) <=> hydroxymethylbilane in the intracellular. MNXR32575_i (EC 4.2.1.75), encoded by MetaCyc_GH4O_322_MONOMER or MetaCyc_GH4O_485_MONOMER.
- NH4(+) + hydrogen peroxide + pyruvate <=> D-alanine zwitterion + H2O + dioxygen in the intracellular. D-alanine:oxygen oxidoreductase (deaminating) (EC 1.4.3.19, 1.4.3.3), encoded by MetaCyc_GH4O_168_MONOMER.
- D-alanine zwitterion + N-Acetyl-D-glucosaminyl-N-acetylmuramoyl-L-Ala-D-glutamyl-6-carboxy-L-lysine <=> N-Acetyl-D-glucosaminyl-N-acetylmuramoyl-L-Ala-D-glutamyl-6-carboxy-L-lysyl-D-alanine + H2O in the intracellular. MNXR19855_i (EC 3.4.17.13), encoded by MetaCyc_GH4O_665_MONOMER.
- H2O + L-alanyl-gamma-D-glutamyl-meso-diaminopimelate-D-alanine <=> L-alanyl-gamma-D-glutamyl-meso-diaminopimelate + D-alanine zwitterion in the intracellular. MNXR26737_i (EC 3.4.17.13), encoded by MetaCyc_GH4O_665_MONOMER.
- 4 H2O + 2 a peptidoglycan dimer (mycobacteria) <=> H(+) + a peptidoglycan with D,D cross-links (mycobacteria) + 4 D-alanine zwitterion + ω, mono-trans,octa-cis-decaprenyl diphosphate in the intracellular. MNXR21182_i, encoded by MetaCyc_GH4O_109_MONOMER.
- H(+) + ω, mono-trans,octa-cis-decaprenyl diphosphate + a peptidoglycan dimer (mycobacteria) <=> 2 N-acetylglucosamine--N-acetylmuramyl-(pentapeptide) pyrophosphoryl-decaprenol in the intracellular. MNXR21372_i (EC 2.4.1.-), encoded by MetaCyc_GH4O_109_MONOMER.
- 4 H2O + 2 a peptidoglycan dimer (mycobacteria) <=> H(+) + a peptidoglycan with L,D cross-links (mycobacteria) + 4 D-alanine zwitterion + ω, mono-trans,octa-cis-decaprenyl diphosphate in the intracellular. MNXR21181_i, no gene assigned.
- H(+) + a peptidoglycan with D,D cross-link (E. faecium) + 4 D-alanine zwitterion + Undecaprenyl diphosphate <=> 2 a peptidoglycan dimer (E. faeciums) + 3 H2O in the intracellular. MNXR62358_i (EC 3.4.16.4), encoded by MetaCyc_GH4O_2034_MONOMER.
- H(+) + a peptidoglycan dimer (E. faeciums) + Undecaprenyl diphosphate <=> 2 N-acetylmuramoyl-L-alanyl-D-isoglutaminyl-N-(β-D-asparaginyl)-L-lysyl-D-alanyl-D-alanine-diphosphoundecaprenyl-N-acetylglucosamine in the intracellular. MNXR62357_i (EC 2.4.1.129), encoded by MetaCyc_GH4O_109_MONOMER or MetaCyc_GH4O_1849_MONOMER or MetaCyc_GH4O_2153_MONOMER or MetaCyc_GH4O_2222_MONOMER.
- a peptidoglycan dimer (meso-diaminopimelate containing) + 2 H2O <=> a peptidoglycan with D,D cross-links (meso-diaminopimelate containing) + 2 D-alanine zwitterion + Undecaprenyl diphosphate in the intracellular. MNXR62348_i (EC 3.4.16.4), encoded by MetaCyc_GH4O_2034_MONOMER.
- H(+) + a peptidoglycan with D,D cross-link (S. aureus) + 4 D-alanine zwitterion + Undecaprenyl diphosphate <=> 2 a peptidoglycan dimer (S. aureus) + 3 H2O in the intracellular. MNXR62278_i (EC 3.4.16.4), encoded by MetaCyc_GH4O_2034_MONOMER.
- H(+) + a peptidoglycan dimer (S. aureus) + Undecaprenyl diphosphate <=> 2 undecaprenyldiphospho-N-acetyl-(N-acetylglucosaminyl)muramoyl-L-alanyl-D-isoglutaminyl-(glycyl)5-L-lysyl-D-alanyl-D-alanine in the intracellular. MNXR62347_i (EC 2.4.1.129), encoded by MetaCyc_GH4O_109_MONOMER or MetaCyc_GH4O_1849_MONOMER or MetaCyc_GH4O_2153_MONOMER or MetaCyc_GH4O_2222_MONOMER.
- D-alanine zwitterion + a N-acetylglucosamine--N-acetylmuramyl-(tetrapeptide) pyrophosphoryl-undecaprenol <=> a lipid II + H2O in the intracellular. MNXR19851_i (EC 3.4.16.4), encoded by MetaCyc_GH4O_2034_MONOMER.
- H2O + D-alanyl-D-alanine <=> 2 D-alanine zwitterion in the intracellular. D-Ala-D-Ala dipeptidase (EC 3.4.13.22, 3.4.17.14), encoded by MetaCyc_GH4O_251_MONOMER.
- undecaprenyldiphosphonato-N-acetyl-(N-acetylglucosaminyl)muramoyl-L-alanyl-gamma-D-glutamyl-L-lysyl-D-alanyl-D-alanine + peptidoglycan <=> peptidoglycan + Undecaprenyl diphosphate in the intracellular. MNXR61525_i (EC 2.4.1.129), encoded by MetaCyc_GH4O_109_MONOMER or MetaCyc_GH4O_1849_MONOMER or MetaCyc_GH4O_2153_MONOMER or MetaCyc_GH4O_2222_MONOMER.
- H2O + peptidoglycan <=> N-acetyl-D-glucosamine + a peptidoglycan with cleaved N-acetyl-glucosamine in the intracellular. MNXR61699_i (EC 3.2.1.17), encoded by MetaCyc_GH4O_1622_MONOMER or MetaCyc_GH4O_1632_MONOMER.
- H2O + beta-D-GlcpNAc-(1->4)-beta-D-GlcpNAc-(1->4)-beta-D-GlcpNAc <=> N-acetyl-D-glucosamine + N,N'-diacetylchitobiose in the intracellular. MNXR62645_i (EC 3.2.1.52), encoded by MetaCyc_GH4O_393_MONOMER or MetaCyc_GH4O_412_MONOMER or MetaCyc_GH4O_1716_MONOMER or MetaCyc_GH4O_1727_MONOMER or MetaCyc_GH4O_2063_MONOMER.
- H2O + chitodextrin <=> N,N'-diacetylchitobiose + chitodextrin in the intracellular. MNXR62582_i (EC 3.2.1.-), encoded by MetaCyc_GH4O_380_MONOMER.
- H(+) + a peptidoglycan dimer (meso-diaminopimelate containing) + Undecaprenyl diphosphate <=> 2 N-acetylmuramoyl-L-alanyl-D-glutamyl-meso-2,6-diaminopimelyl-D-alanyl-D-alanine-diphosphoundecaprenyl-N-acetylglucosamine in the intracellular. MNXR63920_i (EC 2.4.1.129), encoded by MetaCyc_GH4O_109_MONOMER or MetaCyc_GH4O_1849_MONOMER or MetaCyc_GH4O_2153_MONOMER or MetaCyc_GH4O_2222_MONOMER.
- H(+) + a peptidoglycan dimer (tetrapeptide) + Undecaprenyl diphosphate <=> 2 N-acetylmuramoyl-L-alanyl-D-isoglutaminyl-N-(β-D-asparaginyl)-L-lysyl-D-alanine-diphosphoundecaprenyl-N-acetylglucosamine in the intracellular. MNXR62355_i (EC 2.4.1.129), encoded by MetaCyc_GH4O_109_MONOMER or MetaCyc_GH4O_1849_MONOMER or MetaCyc_GH4O_2153_MONOMER or MetaCyc_GH4O_2222_MONOMER.
- H2O + N-ethylglycine zwitterion + dioxygen <=> hydrogen peroxide + glyoxylate + ethylamine in the intracellular. N-ethylglycine:oxygen oxidoreductase (deaminating) (EC 1.4.3.19), encoded by MetaCyc_GH4O_168_MONOMER.
- H2O + sarcosine + dioxygen <=> hydrogen peroxide + methylammonium + glyoxylate in the intracellular. sarcosine:oxygen oxidoreductase (deaminating) (EC 1.4.3.19), encoded by MetaCyc_GH4O_168_MONOMER.
- H(+) + 2-iminoacetate + H2O <=> NH4(+) + glyoxylate in the intracellular. MNXR62931_i (EC 1.4.3.19), no gene assigned.
- H(+) + 2-iminoacetate + hydrogen peroxide <=> glycine + dioxygen in the intracellular. MNXR22261_i (EC 1.4.3.19), encoded by MetaCyc_GH4O_168_MONOMER.
- H2O + 4-hydroxy-2-nonenal-[Cys-Gly] conjugate <=> glycine + 4-hydroxy-2-nonenal-[L-Cys] conjugate in the intracellular. MNXR63160_i (EC 3.4.11.2), encoded by MetaCyc_GH4O_689_MONOMER or MetaCyc_GH4O_1102_MONOMER or MetaCyc_GH4O_1908_MONOMER.
- S-alkyl-L-cysteine + glycine <=> a [Cys-Gly]-S-conjugate + H2O in the intracellular. MNXR36124_i (EC 3.4.11.2), encoded by MetaCyc_GH4O_689_MONOMER or MetaCyc_GH4O_1102_MONOMER or MetaCyc_GH4O_1908_MONOMER.
- 2 a biotinylated [BCCP monomer] <=> a biotinylated [BCCP dimer] in the intracellular. MNXR22800_i, no gene assigned.
- pyruvate + hydroxylamine <=> H2O + pyruvate oxime in the intracellular. MNXR22557_i, no gene assigned.
- pyruvate + N-acetyl-alpha-D-mannosamine <=> N-acetylneuraminate in the intracellular. MNXR61854_i (EC 4.1.3.3), encoded by MetaCyc_GH4O_2134_MONOMER.
- H2O + a sialyloligosaccharide <=> an oligosaccharide + N-acetylneuraminate in the intracellular. MNXR61700_i (EC 3.2.1.18), encoded by MetaCyc_GH4O_1795_MONOMER or MetaCyc_GH4O_488_MONOMER.
- H(+) + CMP + (KDO)3-lipid IVA <=> CMP-3-deoxy-D-manno-octulosonate + (KDO)2-lipid IVA in the intracellular. MNXR21389_i (EC 2.4.99.14, 2.4.99.15), encoded by MetaCyc_GH4O_62_MONOMER.
- H(+) + CMP + α-Kdo-(2->8)-[α-Kdo-(2->4)]-α-Kdo-(2->4)-α-Kdo-(2->6)-lipid IVA <=> α-Kdo-(2->8)-α-Kdo-(2->4)-α-Kdo-(2->6)-lipid IVA + CMP-3-deoxy-D-manno-octulosonate in the intracellular. CMP-3-deoxy-D-manno-oct-2-ulosonate:(KDO)3-lipid IVA 3-deoxy-D-manno-oct-2-ulosonate transferase [(2->4) glycosidic bond-forming] (EC 2.4.99.15), encoded by MetaCyc_GH4O_62_MONOMER.
- H(+) + CMP + α-Kdo-(2->8)-α-Kdo-(2->4)-α-Kdo-(2->6)-lipid IVA <=> CMP-3-deoxy-D-manno-octulosonate + (KDO)2-lipid IVA in the intracellular. CMP-3-deoxy-D-manno-oct-2-ulosonate:(KDO)2-lipid IVA 3-deoxy-D-manno-oct-2-ulosonate transferase [(2->8) glycosidic bond-forming] (EC 2.4.99.14), encoded by MetaCyc_GH4O_62_MONOMER.
- KDOIII-lipopolysaccharide + CMP <=> a lipopolysaccharide + CMP-3-deoxy-D-manno-octulosonate in the intracellular. MNXR24204_i, encoded by MetaCyc_GH4O_62_MONOMER.
- UDP + D-glucosyllipopolysaccharide <=> a lipopolysaccharide + UDP-D-glucose(2-) in the intracellular. MNXR61586_i (EC 2.4.1.58), encoded by MetaCyc_GH4O_2378_MONOMER.
- H(+) + UDP + galactosyl-(glucosyl)3-(heptosyl)3-Kdo2-lipid A-bisphosphate <=> UDP-D-glucose(2-) + galactosyl-(glucosyl)2-(heptosyl)3-Kdo2-lipid A-bisphosphate in the intracellular. MNXR63881_i (EC 2.4.1.58), encoded by MetaCyc_GH4O_2378_MONOMER.
- H2O + 1-palmitoyl-2-linoleoyl-phosphatidylcholine <=> H(+) + palmitate + 2-18:2(9Z,12Z)-lysophosphatidylcholine in the intracellular. MNXR22144_i (EC 3.1.1.32), no gene assigned.
- H2O + an all-trans-retinyl ester <=> oleate + all-trans-retinol in the intracellular. MNXR22237_i (EC 3.1.1.1), encoded by MetaCyc_GH4O_1065_MONOMER or MetaCyc_GH4O_1877_MONOMER.
- H2O + methyl (-)-jasmonate <=> H(+) + methanol + jasmonate in the intracellular. MNXR62209_i (EC 3.1.1.1), encoded by MetaCyc_GH4O_1065_MONOMER or MetaCyc_GH4O_1877_MONOMER.
- H(+) + methanol + salicylate <=> methyl salicylate + H2O in the intracellular. MNXR24752_i (EC 3.1.1.1), encoded by MetaCyc_GH4O_1065_MONOMER or MetaCyc_GH4O_1877_MONOMER.
- H(+) + methanol + indole-3-acetate <=> methyl indole-3-acetate + H2O in the intracellular. MNXR21002_i (EC 3.1.1.1), encoded by MetaCyc_GH4O_1065_MONOMER or MetaCyc_GH4O_1877_MONOMER.
- isocitrate(3-) <=> citrate in the intracellular. citrate hydroxymutase (EC 4.2.1.3), encoded by Ccan_19190.
- double-stranded DNA <=> a 5' phosphodinucleotide + a 5'-phosphooligonucleotide in the intracellular. MNXR61645_i (EC 3.1.21.1), encoded by MetaCyc_GH4O_1507_MONOMER.
- double-stranded DNA <=> a 5'-phosphooligonucleotide in the intracellular. MNXR63859_i (EC 3.1.11.5), encoded by MetaCyc_GH4O_659_MONOMER or MetaCyc_GH4O_2302_MONOMER.
- glycolaldehyde + 2-amino-6-(hydroxymethyl)-7,8-dihydropteridin-4-ol <=> 7,8-dihydromonapterin in the intracellular. MNXR62226_i (EC 4.1.2.25), encoded by MetaCyc_GH4O_91_MONOMER.
- H2O + N-substituted aminoacyl-tRNA <=> an N-substituted amino acid + polynucleotide in the intracellular. MNXR61873_i (EC 3.1.1.29), encoded by MetaCyc_GH4O_36_MONOMER.
- Leu-tRNA(Leu) + protein polypeptide chain <=> L-leucyl-protein + polynucleotide in the intracellular. L-Leucyl-tRNA:protein leucyltransferase (EC 2.3.2.6), encoded by MetaCyc_GH4O_661_MONOMER.
- H2O + Asn-tRNA(Asn) <=> 2 H(+) + L-asparagine zwitterion + tRNA(Asn) in the intracellular. MNXR62606_i (EC 3.1.1.29), encoded by MetaCyc_GH4O_36_MONOMER.
- CMP + H2O <=> cytidine + phosphate in the intracellular. RXN-14026, encoded by MetaCyc_GH4O_1112_MONOMER or MetaCyc_GH4O_1215_MONOMER or MetaCyc_GH4O_1449_MONOMER.
- a (R)-3-hydroxylignoceroyl-[acp] <=> a trans-tetracos-2-enoyl-[acp] + H2O in the intracellular. MNXR24544_i (EC 2.3.1.-), no gene assigned.
- a (R)-3-hydroxyarachidoyl-[acp] <=> a trans-eicos-2-enoyl-[acp] + H2O in the intracellular. MNXR24494_i (EC 2.3.1.-), no gene assigned.
- H2O + N-(6-aminohexanoyl)-6-aminohexanoic acid zwitterion <=> 2 6-aminohexanoic acid zwitterion in the intracellular. N-(6-aminohexanoyl)-6-aminohexanoate amidohydrolase (EC 3.5.1.46), encoded by MetaCyc_GH4O_15_MONOMER.
- an insertion sequence element IS30 <=> an insertion sequence IS30 with integrated transposon in the intracellular. MNXR24206_i (EC 2.7.7.-), encoded by MetaCyc_GH4O_1076_MONOMER or MetaCyc_GH4O_1340_MONOMER or MetaCyc_GH4O_1873_MONOMER or MetaCyc_GH4O_2426_MONOMER.
- H2O + neolinustatin <=> beta-D-glucose + lotaustralin in the intracellular. MNXR63104_i (EC 3.2.1.21), encoded by MetaCyc_GH4O_1448_MONOMER.
- beta-D-glucose + a non glucosylated glucose acceptor <=> beta-D-glucoside + H2O in the intracellular. MNXR49061_i (EC 3.2.1.21), encoded by MetaCyc_GH4O_1448_MONOMER.
- 2 beta-D-glucose <=> beta-cellobiose + H2O in the intracellular. cellobiose glucohydrolase (EC 3.2.1.108, 3.2.1.21, 3.2.1.74), encoded by MetaCyc_GH4O_1448_MONOMER.
- H2O + linustatin <=> beta-D-glucose + linamarin in the intracellular. MNXR63103_i (EC 3.2.1.21), encoded by MetaCyc_GH4O_1448_MONOMER.
- H2O + cis-beta-D-glucosyl-2-hydroxycinnamate <=> beta-D-glucose + cis-2-coumarate in the intracellular. MNXR23025_i (EC 3.2.1.21), encoded by MetaCyc_GH4O_1448_MONOMER.
- H2O + (R)-4-hydroxymandelonitrile beta-D-glucoside <=> beta-D-glucose + hydrogen cyanide + 4-hydroxybenzaldehyde in the intracellular. MNXR63102_i (EC 3.2.1.21), encoded by MetaCyc_GH4O_1448_MONOMER.
- H2O + beta-D-glucosyl-(1<->1)-ceramide <=> N-acylsphingosine + beta-D-glucose in the intracellular. MNXR9813_i (EC 3.2.1.45, 3.2.1.62), encoded by MetaCyc_GH4O_1446_MONOMER.
- beta-D-glucose + a debranched limit dextrin <=> a limit dextrin with short branches + H2O in the intracellular. MNXR19762_i (EC 3.2.1.33), no gene assigned.
- limit dextrin <=> a limit dextrin with short branches in the intracellular. MNXR63669_i (EC 2.4.1.25), encoded by MetaCyc_GH4O_420_MONOMER.
- H2O + beta-melibiose <=> beta-D-glucose + alpha-D-galactose in the intracellular. MNXR20123_i (EC 3.2.1.22), encoded by MetaCyc_GH4O_1341_MONOMER.
- beta-D-glucose + alpha-maltotetraose <=> alpha-maltotriose + beta-maltose in the intracellular. MNXR39730_i (EC 2.4.1.25), encoded by MetaCyc_GH4O_420_MONOMER.
- H2O + alpha-maltotriose <=> beta-maltose + alpha-D-glucose in the intracellular. MNXR39720_i (EC 3.2.1.20), encoded by MetaCyc_GH4O_2292_MONOMER.
- linear maltodextrin + alpha-D-glucose <=> linear maltodextrin + beta-maltose in the intracellular. MNXR62566_i (EC 2.4.1.25), encoded by MetaCyc_GH4O_420_MONOMER.